160491.19 (emmamglass/PATHGENN): Amino sugar and nucleotide sugar metabolism
Organism: Streptococcus pyogenes str. Manfredo
12 reactions and 13 genes.
The model file names no subsystems; reactions are grouped by the subsystem or pathway that their identifiers have in BiGG, VMH, KEGG or MetaCyc, so a group may be only a fragment of its pathway.
Identifiers like spf:SpyM50402 are KEGG genes, often of other species, which seem to stand in for this genome's matching genes.

1. N-Acetyl-D-glucosamine-6-phosphate amidohydrolase (rxn01484_c), EC 3.5.1.25
   N-Acetyl-D-glucosamine 6-phosphate + H2O <=> Acetate + D-Glucosamine phosphate  (cytosol)
   Genes: spf:SpyM50402

2. Phosphoglucosamine Mutase (rxn32450_c), EC 5.4.2.10
   D-Glucosamine phosphate <=> D-Glucosamine1-phosphate  (cytosol)
   Genes: sph:MGAS10270_Spy0880

3. Glucosamine-1-Phosphate N-Acetyltransferase (rxn30020_c), EC 2.3.1.157
   Acetyl-CoA + D-Glucosamine1-phosphate => CoA + H+ + N-Acetyl-D-glucosamine1-phosphate  (cytosol)
   Genes: spf:SpyM51503

4. Udp-N-Acetylglucosamine Diphosphorylase (rxn30068_c), EC 2.7.7.23
   N-Acetyl-D-glucosamine1-phosphate + UTP <=> UDP-N-acetylglucosamine + PPi  (cytosol)
   Genes: spf:SpyM51503

5. Phosphoenolpyruvate:Udp-N-Acetyl-D-Glucosamine 1-Carboxyvinyl-Transferase (rxn00461_c), EC 2.5.1.7
   UDP-N-acetylglucosamine + Phosphoenolpyruvate => UDP-N-acetylglucosamine enolpyruvate + Phosphate  (cytosol)
   Genes: spf:SpyM50752 or spy:SPy_0763

6. UDP-N-acetylmuramate:NADP+ oxidoreductase (rxn02285_c), EC 1.1.1.158, 1.3.1.98
   NADP + UDP-MurNAc <=> NADPH + H+ + UDP-N-acetylglucosamine enolpyruvate  (cytosol)
   Genes: spi:MGAS10750_Spy0976

7. UDP-N-acetylmuramate:NADP+ oxidoreductase (rxn02284_c), EC 1.1.1.158, 1.3.1.98
   UDP-MurNAc + NAD <=> NADH + H+ + UDP-N-acetylglucosamine enolpyruvate  (cytosol)
   Genes: spi:MGAS10750_Spy0976

8. D-Glucosamine-6-Phosphate Aminohydrolase (Ketol Isomerizing) (rxn15061_c), EC 3.5.99.6
   H2O + D-Glucosamine phosphate <=> NH3 + 6-O-phosphonato-beta-D-fructofuranose  (cytosol)
   Genes: spf:SpyM50718

9. chitobiose N-acetylglucosaminohydrolase (rxn15005_c), EC 3.2.1.52
   Chitobiose + H2O <=> 2 N-Acetyl-beta-D-glucosamine  (cytosol)
   Genes: fbe:FF125_09250 or cprv:CYPRO_2013 or stv:V470_10735

10. Udp-4-Deoxy-4-Formamido-L-Arabinose:Undecaprenyl-Phosphate 4-Deoxy-4-Formamido-L-Arabinosyltransferase (rxn07476_c), EC 2.4.2.-, 2.7.8.30
   UDP-L-Ara4FN + H+ + Undecaprenylphosphate <=> Undecaprenyl phosphate alpha-L-Ara4FN + UDP  (cytosol)
   Genes: acii:C4901_01075

11. N-Acetyl-D-glucosamine 6-phosphate 2-epimerase (rxn01506_c), EC 5.1.3.9
   N-Acetyl-D-glucosamine 6-phosphate <=> N-Acetylmannosamine 6-phosphate  (cytosol)
   Genes: spf:SpyM50191

12. N-Acetylneuraminate pyruvate-lyase (N-acetyl-D-mannosamine-forming) (rxn15267_c), EC 4.1.3.3
   5-acetamido-3,5-dideoxy-D-glycero-beta-D-galacto-non-2-ulopyranosonate <=> N-Acetyl-D-mannosamine + Pyruvate  (cytosol)
   Genes: spf:SpyM50196

Genes: spf:SpyM50402, fbe:FF125_09250, cprv:CYPRO_2013, stv:V470_10735, sph:MGAS10270_Spy0880, spf:SpyM51503, acii:C4901_01075, spf:SpyM50718, spf:SpyM50191, spf:SpyM50752, spy:SPy_0763, spf:SpyM50196, spi:MGAS10750_Spy0976